Peroxisome - Leptospira biflexa serovar Patoc Patoc 1 (Ames)
KEGG pathway lbf04146
Organism: Leptospira biflexa serovar Patoc Patoc 1 (Ames) (Prokaryotes > Bacteria > Spirochaetota > Leptospira)
Projected from a reference pathway through KEGG orthologs, so not all of it need apply to this organism.
Class: Cellular Processes > Transport and catabolism

Genes:
caiB (LBF_2808): Acyl-CoA transferases/carnitine dehydratase [K01796; EC 5.1.99.4]
LBF_0107: Long-chain-fatty-acid--CoA ligase [K01897; EC 6.2.1.3]
fadD (LBF_0326): Long-chain-fatty-acid--CoA ligase [K01897; EC 6.2.1.3]
LBF_1070: Long-chain-fatty-acid--CoA ligase [K01897; EC 6.2.1.3]
LBF_1590: Long-chain-fatty-acid--CoA ligase [K01897; EC 6.2.1.3]
LBF_1824: Long-chain-fatty-acid--CoA ligase [K01897; EC 6.2.1.3]
LBF_2835: Long-chain-fatty-acid--CoA ligase [K01897; EC 6.2.1.3]
LBF_4037: Alkylglycerone-phosphate synthase [K00803; EC 2.5.1.26]
icdA (LBF_2792): Isocitrate dehydrogenase [K00031; EC 1.1.1.42]
LBF_1877: 2-isopropylmalate synthase [K01640; EC 4.1.3.4]
sodA (LBF_0029): Superoxide dismutase [K04564; EC 1.15.1.1]
